# Biosynthesis of nucleotide sugars - Halomonas sp. M1
KEGG pathway hamz01250
Organism: Halomonas sp. M1 (Prokaryotes > Bacteria > other Gammaproteobacteria > Halomonas)
The steps and any description are KEGG's general ones. This genome's genes are matched to them by orthology.
Only part of this genome's gene assignments is listed here.
Class: Pathway map

UDP-MurNAc biosynthesis, Fru-6P => UDP-MurNAc (module M00995, complete in this genome)
(1) D-Fructose 6-phosphate => D-Glucosamine 6-phosphate. L-Glutamine + D-Fructose 6-phosphate <=> L-Glutamate + D-Glucosamine 6-phosphate (R00768, EC 2.6.1.16). Catalysed by glutamine---fructose-6-phosphate transaminase (isomerizing): glmS (P8S55_04925), glmS (P8S55_11095).
(2) D-Glucosamine 6-phosphate => alpha-D-Glucosamine 1-phosphate. alpha-D-Glucosamine 1-phosphate <=> D-Glucosamine 6-phosphate (R02060, EC 5.4.2.10). Catalysed by phosphoglucosamine mutase: glmM (P8S55_04920), glmM (P8S55_13025).
(3) alpha-D-Glucosamine 1-phosphate => N-Acetyl-alpha-D-glucosamine 1-phosphate. Acetyl-CoA + alpha-D-Glucosamine 1-phosphate <=> CoA + N-Acetyl-alpha-D-glucosamine 1-phosphate (R05332, EC 2.3.1.157). Catalysed by bifunctional UDP-N-acetylglucosamine pyrophosphorylase / glucosamine-1-phosphate N-acetyltransferase: glmU (P8S55_11100).
(4) N-Acetyl-alpha-D-glucosamine 1-phosphate => UDP-N-acetyl-alpha-D-glucosamine. UTP + N-Acetyl-alpha-D-glucosamine 1-phosphate <=> Diphosphate + UDP-N-acetyl-alpha-D-glucosamine (R00416, EC 2.7.7.23). Catalysed by bifunctional UDP-N-acetylglucosamine pyrophosphorylase / glucosamine-1-phosphate N-acetyltransferase: glmU.
(5) UDP-N-acetyl-alpha-D-glucosamine => UDP-N-acetyl-3-(1-carboxyvinyl)-D-glucosamine. Phosphoenolpyruvate + UDP-N-acetyl-alpha-D-glucosamine <=> UDP-N-acetyl-3-(1-carboxyvinyl)-D-glucosamine + Orthophosphate (R00660, EC 2.5.1.7). Catalysed by UDP-N-acetylglucosamine 1-carboxyvinyltransferase: murA (P8S55_04085).
(6) UDP-N-acetyl-3-(1-carboxyvinyl)-D-glucosamine => UDP-N-acetylmuramate. UDP-N-acetylmuramate + NAD+ <=> UDP-N-acetyl-3-(1-carboxyvinyl)-D-glucosamine + NADH + H+ (R03191, EC 1.3.1.98). Catalysed by UDP-N-acetylmuramate dehydrogenase: murB (P8S55_03830). Alternatively: UDP-N-acetylmuramate + NADP+ <=> UDP-N-acetyl-3-(1-carboxyvinyl)-D-glucosamine + NADPH + H+ (R03192, EC 1.3.1.98). Catalysed by UDP-N-acetylmuramate dehydrogenase: murB.

ADP-LDmanHep biosynthesis, sedoheptulose-7P => ADP-LDmanHep (module M00064, complete in this genome)
(1) Sedoheptulose 7-phosphate => D-glycero-beta-D-manno-Heptose 7-phosphate. Reaction R05645.
(2) D-glycero-beta-D-manno-Heptose 7-phosphate => D-glycero-beta-D-manno-Heptose 1,7-bisphosphate. ATP + D-glycero-beta-D-manno-Heptose 7-phosphate <=> ADP + D-glycero-beta-D-manno-Heptose 1,7-bisphosphate (R05646, EC 2.7.1.167). Catalysed by D-beta-D-heptose 7-phosphate kinase / D-beta-D-heptose 1-phosphate adenosyltransferase: hldE (P8S55_11435).
(3) D-glycero-beta-D-manno-Heptose 1,7-bisphosphate => D-glycero-beta-D-manno-Heptose 1-phosphate. D-glycero-beta-D-manno-Heptose 1,7-bisphosphate + H2O <=> D-glycero-beta-D-manno-Heptose 1-phosphate + Orthophosphate (R05647, EC 3.1.3.82). Catalysed by D-glycero-D-manno-heptose 1,7-bisphosphate phosphatase: gmhB (P8S55_11370).
(4) D-glycero-beta-D-manno-Heptose 1-phosphate => ADP-D-glycero-beta-D-manno-heptose. ATP + D-glycero-beta-D-manno-Heptose 1-phosphate <=> Diphosphate + ADP-D-glycero-beta-D-manno-heptose (R05644, EC 2.7.7.70). Catalysed by D-beta-D-heptose 7-phosphate kinase / D-beta-D-heptose 1-phosphate adenosyltransferase: hldE.
(5) ADP-D-glycero-beta-D-manno-heptose <=> ADP-L-glycero-beta-D-manno-heptose (R05176, EC 5.1.3.20). Catalysed by ADP-L-glycero-D-manno-heptose 6-epimerase: rfaD (P8S55_11390).

UDP-Glc biosynthesis, Glc => UDP-Glc (module M00549, complete in this genome)
(1) alpha-D-Glucose => alpha-D-Glucose 6-phosphate. ATP + alpha-D-Glucose <=> ADP + alpha-D-Glucose 6-phosphate (R01786, EC 2.7.1.2). Catalysed by glucokinase: glk (P8S55_00435).
(2) alpha-D-Glucose 6-phosphate => D-Glucose 1-phosphate. D-Glucose 1-phosphate <=> alpha-D-Glucose 6-phosphate (R00959, EC 5.4.2.2). Catalysed by phosphoglucomutase: pgm (P8S55_04905); phosphomannomutase / phosphoglucomutase: P8S55_13865.
(3) D-Glucose 1-phosphate => UDP-glucose. UTP + D-Glucose 1-phosphate <=> Diphosphate + UDP-glucose (R00289, EC 2.7.7.9). Catalysed by UTP--glucose-1-phosphate uridylyltransferase: P8S55_04895.

CMP-KDO biosynthesis, ribulose-5P => CMP-KDO (module M00063, complete in this genome)
(1) D-Ribulose 5-phosphate => D-Arabinose 5-phosphate. Reaction R01530.
(2) D-Arabinose 5-phosphate => 3-Deoxy-D-manno-octulosonate 8-phosphate. 3-Deoxy-D-manno-octulosonate 8-phosphate + Orthophosphate <=> Phosphoenolpyruvate + D-Arabinose 5-phosphate + H2O (R03254, EC 2.5.1.55). Catalysed by 2-dehydro-3-deoxyphosphooctonate aldolase (KDO 8-P synthase): kdsA (P8S55_14925).
(3) 3-Deoxy-D-manno-octulosonate 8-phosphate => 3-Deoxy-D-manno-octulosonate. Reaction R03350.
(4) 3-Deoxy-D-manno-octulosonate => CMP-3-deoxy-D-manno-octulosonate. CTP + 3-Deoxy-D-manno-octulosonate <=> Diphosphate + CMP-3-deoxy-D-manno-octulosonate (R03351, EC 2.7.7.38). Catalysed by 3-deoxy-manno-octulosonate cytidylyltransferase (CMP-KDO synthetase): kdsB (P8S55_03840).

Further reactions
UDP-N-acetyl-alpha-D-glucosamine => UDP-2-acetamido-2,6-dideoxy-beta-L-arabino-hexos-4-ulose. UDP-N-acetyl-alpha-D-glucosamine <=> UDP-2-acetamido-2,6-dideoxy-beta-L-arabino-hexos-4-ulose + H2O (R09697, EC 4.2.1.115). Catalysed by UDP-N-acetylglucosamine 4,6-dehydratase: pseB (P8S55_04955).
UDP-N-acetyl-alpha-D-glucosamine => UDP-2-acetamido-4-dehydro-2,6-dideoxyglucose. UDP-N-acetyl-alpha-D-glucosamine <=> UDP-2-acetamido-4-dehydro-2,6-dideoxyglucose + H2O (R10266, EC 4.2.1.135). Catalysed by UDP-N-acetylglucosamine 4,6-dehydratase: P8S55_02950.
D-Glucose 1-phosphate => CDP-glucose. CTP + D-Glucose 1-phosphate <=> Diphosphate + CDP-glucose (R00956, EC 2.7.7.33). Catalysed by glucose-1-phosphate cytidylyltransferase: rfbF (P8S55_05955).
D-Mannose 6-phosphate <=> D-Mannose 1-phosphate (R01818, EC 5.4.2.8). Catalysed by phosphomannomutase / phosphoglucomutase: P8S55_13865.
dTDP-4-oxo-6-deoxy-D-glucose <=> dTDP-4-dehydro-beta-L-rhamnose (R06514, EC 5.1.3.13). Catalysed by dTDP-4-dehydrorhamnose 3,5-epimerase: rfbC (P8S55_05945).
D-glycero-alpha-D-manno-Heptose 1,7-bisphosphate => D-glycero-alpha-D-manno-Heptose 1-phosphate. D-glycero-alpha-D-manno-Heptose 1,7-bisphosphate + H2O <=> D-glycero-alpha-D-manno-Heptose 1-phosphate + Orthophosphate (R09771, EC 3.1.3.83). Catalysed by D-glycero-D-manno-heptose 1,7-bisphosphate phosphatase: gmhB.
UDP-glucose <=> UDP-alpha-D-galactose (R00291, EC 5.1.3.2). Catalysed by UDP-glucose 4-epimerase: galE (P8S55_04910).
alpha-D-Glucose 6-phosphate <=> D-Fructose 6-phosphate (R13199, EC 5.3.1.9). Catalysed by glucose-6-phosphate isomerase: pgi (P8S55_00335), pgi (P8S55_04455), pgi (P8S55_04900).
D-Fructose => D-Fructose 6-phosphate. ATP + D-Fructose <=> ADP + D-Fructose 6-phosphate (R00760, EC 2.7.1.4). Catalysed by fructokinase: P8S55_00430.

Modules complete in this genome
CMP-KDO biosynthesis, ribulose-5P => CMP-KDO (M00063)
ADP-LDmanHep biosynthesis, sedoheptulose-7P => ADP-LDmanHep (M00064)
UDP-Glc biosynthesis, Glc => UDP-Glc (M00549)
UDP-GlcNAc biosynthesis, prokaryotes, Fru-6P => UDP-GlcNAc (M00909)
UDP-MurNAc biosynthesis, Fru-6P => UDP-MurNAc (M00995)
